Metabolic pathways - Winslowiella toletana (part 3 of 9)
KEGG pathway eto01100
Organism: Winslowiella toletana (Prokaryotes > Bacteria > Enterobacteria > Winslowiella)
Projected from a reference pathway through KEGG orthologs, so not all of it need apply to this organism.

[Riboflavin biosynthesis, plants and bacteria, GTP => riboflavin/FMN/FAD (module M00125, complete in this genome)]
Step 6: 5-Amino-6-(1-D-ribitylamino)uracil + L-3,4-Dihydroxybutan-2-one 4-phosphate <=> 6,7-Dimethyl-8-(D-ribityl)lumazine. 5-Amino-6-(1-D-ribitylamino)uracil + L-3,4-Dihydroxybutan-2-one 4-phosphate <=> 6,7-Dimethyl-8-(D-ribityl)lumazine + 2 H2O + Orthophosphate (R04457, EC 2.5.1.78). Catalysed by 6,7-dimethyl-8-ribityllumazine synthase: ribE (RIN69_05505).
Step 7: 6,7-Dimethyl-8-(D-ribityl)lumazine <=> Riboflavin. 2 6,7-Dimethyl-8-(D-ribityl)lumazine <=> Riboflavin + 5-Amino-6-(1-D-ribitylamino)uracil (R00066, EC 2.5.1.9). Catalysed by riboflavin synthase: RIN69_10710.
Step 8: Riboflavin <=> FMN. ATP + Riboflavin <=> ADP + FMN (R00549, EC 2.7.1.26). Catalysed by riboflavin kinase / FMN adenylyltransferase: ribF (RIN69_03605).
Step 9: FMN <=> FAD. ATP + FMN <=> Diphosphate + FAD (R00161, EC 2.7.7.2). Catalysed by riboflavin kinase / FMN adenylyltransferase: ribF.

[Ubiquinone biosynthesis, prokaryotes, chorismate (+ polyprenyl-PP) => ubiquinol (module M00117, complete in this genome)]
Step 1: Chorismate <=> 4-Hydroxybenzoate. 4-Hydroxybenzoate + Pyruvate <=> Chorismate (R01302, EC 4.1.3.40). Catalysed by chorismate lyase: ubiC (RIN69_20740).
Step 2: 4-Hydroxybenzoate + all-trans-Polyprenyl diphosphate <=> 4-Hydroxy-3-polyprenylbenzoate. all-trans-Polyprenyl diphosphate + 4-Hydroxybenzoate <=> 4-Hydroxy-3-polyprenylbenzoate + Diphosphate (R05000, EC 2.5.1.39). Catalysed by 4-hydroxybenzoate polyprenyltransferase: ubiA (RIN69_20735).
Step 3: 4-Hydroxy-3-polyprenylbenzoate <=> 2-Polyprenylphenol. 2-Polyprenylphenol + CO2 <=> 4-Hydroxy-3-polyprenylbenzoate (R04985, EC 4.1.1.98). Catalysed by 4-hydroxy-3-polyprenylbenzoate decarboxylase: ubiD (RIN69_21140); flavin prenyltransferase: RIN69_15660.
Step 4: 2-Polyprenylphenol <=> 2-Polyprenyl-6-hydroxyphenol. 2-Polyprenylphenol + NADPH + H+ + Oxygen <=> 2-Polyprenyl-6-hydroxyphenol + NADP+ + H2O (R08768, EC 1.14.13.240). Catalysed by 2-polyprenylphenol 6-hydroxylase: ubiI (RIN69_18280).
Step 5: 2-Polyprenyl-6-hydroxyphenol <=> 2-Polyprenyl-6-methoxyphenol. 2-Polyprenyl-6-hydroxyphenol + S-Adenosyl-L-methionine <=> 2-Polyprenyl-6-methoxyphenol + S-Adenosyl-L-homocysteine (R08769, EC 2.1.1.222). Catalysed by 2-polyprenyl-6-hydroxyphenyl methylase / 3-demethylubiquinone-9 3-methyltransferase: ubiG (RIN69_15460).
Step 6: 2-Polyprenyl-6-methoxyphenol <=> 2-Methoxy-6-all-trans-polyprenyl-1,4-benzoquinol. 2-Polyprenyl-6-methoxyphenol + Oxygen <=> 2-Methoxy-6-all-trans-polyprenyl-1,4-benzoquinol + H2O (R12658, EC 1.14.13.-). Catalysed by 2-octaprenyl-6-methoxyphenol hydroxylase: ubiH (RIN69_18285).
Step 7: 2-Methoxy-6-all-trans-polyprenyl-1,4-benzoquinol <=> 5-Methoxy-2-methyl-3-(all-trans-polyprenyl)benzene-1,4-diol. S-Adenosyl-L-methionine + 2-Methoxy-6-all-trans-polyprenyl-1,4-benzoquinol <=> S-Adenosyl-L-homocysteine + 5-Methoxy-2-methyl-3-(all-trans-polyprenyl)benzene-1,4-diol (R09737, EC 2.1.1.201). Catalysed by demethylmenaquinone methyltransferase / 2-methoxy-6-polyprenyl-1,4-benzoquinol methylase: ubiE (RIN69_21185).
Step 8: 5-Methoxy-2-methyl-3-(all-trans-polyprenyl)benzene-1,4-diol <=> 3-Demethylubiquinol. 5-Methoxy-2-methyl-3-(all-trans-polyprenyl)benzene-1,4-diol + Reduced acceptor + Oxygen <=> 3-Demethylubiquinol + Acceptor + H2O (R12067, EC 1.14.99.60). Catalysed by 3-demethoxyubiquinol 3-hydroxylase: ubiF (RIN69_06840).
Step 9: 3-Demethylubiquinol <=> Ubiquinol. S-Adenosyl-L-methionine + 3-Demethylubiquinol <=> S-Adenosyl-L-homocysteine + Ubiquinol (R12657, EC 2.1.1.64). Catalysed by 2-polyprenyl-6-hydroxyphenyl methylase / 3-demethylubiquinone-9 3-methyltransferase: ubiG.

[C5 isoprenoid biosynthesis, non-mevalonate pathway (module M00096, complete in this genome)]
Step 1: D-Glyceraldehyde 3-phosphate + Pyruvate <=> 1-Deoxy-D-xylulose 5-phosphate. Pyruvate + D-Glyceraldehyde 3-phosphate <=> 1-Deoxy-D-xylulose 5-phosphate + CO2 (R05636, EC 2.2.1.7). Catalysed by 1-deoxy-D-xylulose-5-phosphate synthase: dxs (RIN69_05530).
Step 2: 1-Deoxy-D-xylulose 5-phosphate <=> 2-C-Methyl-D-erythritol 4-phosphate. 2-C-Methyl-D-erythritol 4-phosphate + NADP+ <=> 1-Deoxy-D-xylulose 5-phosphate + NADPH + H+ (R05688, EC 1.1.1.267). Catalysed by 1-deoxy-D-xylulose-5-phosphate reductoisomerase: ispC (RIN69_04565).
Step 3: 2-C-Methyl-D-erythritol 4-phosphate <=> 4-(Cytidine 5'-diphospho)-2-C-methyl-D-erythritol. 2-C-Methyl-D-erythritol 4-phosphate + CTP <=> 4-(Cytidine 5'-diphospho)-2-C-methyl-D-erythritol + Diphosphate (R05633, EC 2.7.7.60). Catalysed by 2-C-methyl-D-erythritol 4-phosphate cytidylyltransferase: ispD (RIN69_17720).
Step 4: 4-(Cytidine 5'-diphospho)-2-C-methyl-D-erythritol <=> 2-Phospho-4-(cytidine 5'-diphospho)-2-C-methyl-D-erythritol. 4-(Cytidine 5'-diphospho)-2-C-methyl-D-erythritol + ATP <=> 2-Phospho-4-(cytidine 5'-diphospho)-2-C-methyl-D-erythritol + ADP (R05634, EC 2.7.1.148). Catalysed by 4-diphosphocytidyl-2-C-methyl-D-erythritol kinase: ispE (RIN69_10175).
Step 5: 2-Phospho-4-(cytidine 5'-diphospho)-2-C-methyl-D-erythritol <=> 2-C-Methyl-D-erythritol 2,4-cyclodiphosphate. 2-Phospho-4-(cytidine 5'-diphospho)-2-C-methyl-D-erythritol <=> 2-C-Methyl-D-erythritol 2,4-cyclodiphosphate + CMP (R05637, EC 4.6.1.12). Catalysed by 2-C-methyl-D-erythritol 2,4-cyclodiphosphate synthase: ispF (RIN69_17715).
Step 6: 2-C-Methyl-D-erythritol 2,4-cyclodiphosphate <=> 1-Hydroxy-2-methyl-2-butenyl 4-diphosphate. 2-C-Methyl-D-erythritol 2,4-cyclodiphosphate + 2 Reduced ferredoxin <=> 1-Hydroxy-2-methyl-2-butenyl 4-diphosphate + H2O + 2 Oxidized ferredoxin (R08689, EC 1.17.7.1). Catalysed by (E)-4-hydroxy-3-methylbut-2-enyl-diphosphate synthase: ispG (RIN69_16705). Alternatively: 1-Hydroxy-2-methyl-2-butenyl 4-diphosphate + H2O + Oxidized flavodoxin <=> 2-C-Methyl-D-erythritol 2,4-cyclodiphosphate + Reduced flavodoxin (R10859, EC 1.17.7.3). Catalysed by (E)-4-hydroxy-3-methylbut-2-enyl-diphosphate synthase: ispG.
Step 7: 1-Hydroxy-2-methyl-2-butenyl 4-diphosphate <=> Isopentenyl diphosphate. 1-Hydroxy-2-methyl-2-butenyl 4-diphosphate + 2 Reduced ferredoxin + 2 H+ <=> Isopentenyl diphosphate + 2 Oxidized ferredoxin + H2O (R05884, EC 1.17.7.4). Catalysed by 4-hydroxy-3-methylbut-2-en-1-yl diphosphate reductase: ispH (RIN69_03625).
Step 8: Isopentenyl diphosphate <=> Dimethylallyl diphosphate (R01123, EC 5.3.3.2). Catalysed by isopentenyl-diphosphate Delta-isomerase: idi (RIN69_07730).

[Thiamine biosynthesis, prokaryotes, AIR (+ DXP/tyrosine) => TMP/TPP (module M00127, complete in this genome)]
Step 1: Sulfur-carrier protein <=> Adenylyl-[sulfur-carrier protein]. Sulfur-carrier protein + ATP <=> Adenylyl-[sulfur-carrier protein] + Diphosphate (R07459, EC 2.7.7.73). Catalysed by sulfur carrier protein ThiS adenylyltransferase: RIN69_20935.
Step 2: Adenylyl-[sulfur-carrier protein] <=> Thiocarboxy-[sulfur-carrier protein]. [Enzyme]-S-sulfanylcysteine + Adenylyl-[sulfur-carrier protein] + Reduced acceptor <=> AMP + Thiocarboxy-[sulfur-carrier protein] + [Enzyme]-cysteine + Acceptor (R07461, EC 2.8.1.4). Catalysed by tRNA uracil 4-sulfurtransferase: thiI (RIN69_05545).
Step 3: New starting compound: L-Tyrosine <=> Iminoglycine. L-Tyrosine + S-Adenosyl-L-methionine + Reduced acceptor <=> Iminoglycine + 4-Cresol + 5'-Deoxyadenosine + L-Methionine + Acceptor (R10246, EC 4.1.99.19). Catalysed by 2-iminoacetate synthase: thiH (RIN69_20950).
Step 4: 1-Deoxy-D-xylulose 5-phosphate + Iminoglycine + Thiocarboxy-[sulfur-carrier protein] <=> 2-[(2R,5Z)-2-Carboxy-4-methylthiazol-5(2H)-ylidene]ethyl phosphate. 1-Deoxy-D-xylulose 5-phosphate + Iminoglycine + Thiocarboxy-[sulfur-carrier protein] <=> 2-[(2R,5Z)-2-Carboxy-4-methylthiazol-5(2H)-ylidene]ethyl phosphate + Sulfur-carrier protein + 2 H2O (R10247, EC 2.8.1.10). Catalysed by thiazole synthase: RIN69_20945.
Step 5: 2-[(2R,5Z)-2-Carboxy-4-methylthiazol-5(2H)-ylidene]ethyl phosphate <=> 2-(2-Carboxy-4-methylthiazol-5-yl)ethyl phosphate. Reaction R09977. No gene is listed for this step.
Step 6: New starting compound: Aminoimidazole ribotide <=> 4-Amino-2-methyl-5-(phosphooxymethyl)pyrimidine. Aminoimidazole ribotide + S-Adenosyl-L-methionine <=> 4-Amino-2-methyl-5-(phosphooxymethyl)pyrimidine + 5'-Deoxyadenosine + L-Methionine + Formate + CO (R03472, EC 4.1.99.17). Catalysed by phosphomethylpyrimidine synthase: thiC (RIN69_20925).
Step 7: 4-Amino-2-methyl-5-(phosphooxymethyl)pyrimidine <=> 4-Amino-5-hydroxymethyl-2-methylpyrimidine diphosphate. ATP + 4-Amino-2-methyl-5-(phosphooxymethyl)pyrimidine <=> ADP + 4-Amino-5-hydroxymethyl-2-methylpyrimidine diphosphate (R04509, EC 2.7.4.7). Catalysed by hydroxymethylpyrimidine/phosphomethylpyrimidine kinase: thiD (RIN69_14985).
Step 8: 4-Amino-5-hydroxymethyl-2-methylpyrimidine diphosphate + 2-(2-Carboxy-4-methylthiazol-5-yl)ethyl phosphate <=> Thiamin monophosphate. 4-Amino-5-hydroxymethyl-2-methylpyrimidine diphosphate + 2-(2-Carboxy-4-methylthiazol-5-yl)ethyl phosphate <=> Thiamin monophosphate + Diphosphate + CO2 (R10712, EC 2.5.1.3). Catalysed by thiamine-phosphate pyrophosphorylase: thiE (RIN69_20930).
Step 9: Thiamin monophosphate <=> Thiamin diphosphate. ATP + Thiamin monophosphate <=> ADP + Thiamin diphosphate (R00617, EC 2.7.4.16). Catalysed by thiamine-monophosphate kinase: thiL (RIN69_05515).

[Deoxyribonucleotide biosynthesis, ADP/GDP/CDP/UDP => dATP/dGTP/dCTP/dUTP (module M00053, complete in this genome)]
Step 1: ADP <=> dADP. dADP + Thioredoxin disulfide + H2O <=> Thioredoxin + ADP (R02017, EC 1.17.4.1). Catalysed by ribonucleoside-diphosphate reductase alpha chain: nrdA (RIN69_15465), nrdE (RIN69_17345); ribonucleoside-diphosphate reductase beta chain: nrdB (RIN69_15470), nrdF (RIN69_17350).
Step 2: dADP <=> dATP. ATP + dADP <=> ADP + dATP (R01137, EC 2.7.4.6). Catalysed by nucleoside-diphosphate kinase: ndk (RIN69_16725).
Step 3: New starting compound: GDP <=> dGDP. dGDP + Thioredoxin disulfide + H2O <=> GDP + Thioredoxin (R02019, EC 1.17.4.1). Catalysed by ribonucleoside-diphosphate reductase alpha chain: nrdA, nrdE; ribonucleoside-diphosphate reductase beta chain: nrdB, nrdF.
Step 4: dGDP <=> dGTP. ATP + dGDP <=> ADP + dGTP (R01857, EC 2.7.4.6). Catalysed by nucleoside-diphosphate kinase: ndk.
Step 5: New starting compound: CDP <=> dCDP. dCDP + Thioredoxin disulfide + H2O <=> Thioredoxin + CDP (R02024, EC 1.17.4.1). Catalysed by ribonucleoside-diphosphate reductase alpha chain: nrdA, nrdE; ribonucleoside-diphosphate reductase beta chain: nrdB, nrdF.
Step 6: dCDP <=> dCTP. ATP + dCDP <=> ADP + dCTP (R02326, EC 2.7.4.6). Catalysed by nucleoside-diphosphate kinase: ndk.
Step 7: New starting compound: UDP <=> dUDP. dUDP + Thioredoxin disulfide + H2O <=> Thioredoxin + UDP (R02018, EC 1.17.4.1). Catalysed by ribonucleoside-diphosphate reductase alpha chain: nrdA, nrdE; ribonucleoside-diphosphate reductase beta chain: nrdB, nrdF.
Step 8: dUDP <=> dUTP. ATP + dUDP <=> ADP + dUTP (R02331, EC 2.7.4.6). Catalysed by nucleoside-diphosphate kinase: ndk.

[Gluconeogenesis, oxaloacetate => fructose-6P (module M00003, complete in this genome)]
Step 1: Oxaloacetate <=> Phosphoenolpyruvate. ATP + Oxaloacetate <=> ADP + Phosphoenolpyruvate + CO2 (R00341, EC 4.1.1.49). Catalysed by phosphoenolpyruvate carboxykinase (ATP): pckA (RIN69_01585).
Step 2: Phosphoenolpyruvate <=> 2-Phospho-D-glycerate. Reaction R00658 (eno), as in step 9 of module M00001.
Step 3: 2-Phospho-D-glycerate <=> 3-Phospho-D-glycerate. Reaction R01518 (gpmA, gpmB), as in step 8 of module M00001.
Step 4: 3-Phospho-D-glycerate <=> 3-Phospho-D-glyceroyl phosphate. Reaction R01512 (pgk), as in step 7 of module M00001.
Step 5: 3-Phospho-D-glyceroyl phosphate <=> D-Glyceraldehyde 3-phosphate. Reaction R01061 (gapA), as in step 6 of module M00001.
Step 6: D-Glyceraldehyde 3-phosphate <=> Glycerone phosphate. Reaction R01015 (RIN69_16370, tpiA), as in step 5 of module M00001.
Step 7: Glycerone phosphate + D-Glyceraldehyde 3-phosphate <=> D-Fructose 1,6-bisphosphate. Reaction R01068 (fbaA, fbaB), as in step 4 of module M00001.
Step 8: D-Fructose 1,6-bisphosphate <=> D-Fructose 6-phosphate. D-Fructose 1,6-bisphosphate + H2O <=> D-Fructose 6-phosphate + Orthophosphate (R00762, EC 3.1.3.11). Catalysed by fructose-1,6-bisphosphatase II: glpX (RIN69_21675); fructose-1,6-bisphosphatase I: fbp (RIN69_19675).

[Siroheme biosynthesis, glutamyl-tRNA => siroheme (module M00846, complete in this genome)]
Step 1: L-Glutamyl-tRNA(Glu) <=> (S)-4-Amino-5-oxopentanoate. Reaction R04109 (hemA), as in step 2 of module M00121.
Step 2: (S)-4-Amino-5-oxopentanoate <=> 5-Aminolevulinate. Reaction R02272 (hemL), as in step 3 of module M00121.
Step 3: 5-Aminolevulinate <=> Porphobilinogen. Reaction R00036 (hemB), as in step 4 of module M00121.
Step 4: Porphobilinogen <=> Hydroxymethylbilane. Reaction R00084 (hemC), as in step 5 of module M00121.
Step 5: Hydroxymethylbilane <=> Uroporphyrinogen III. Reaction R03165 (hemD), as in step 6 of module M00121.
Step 6: Uroporphyrinogen III <=> Precorrin 2. 2 S-Adenosyl-L-methionine + Uroporphyrinogen III <=> 2 S-Adenosyl-L-homocysteine + Precorrin 2 (R03194, EC 2.1.1.107). Catalysed by uroporphyrin-III C-methyltransferase / precorrin-2 dehydrogenase / sirohydrochlorin ferrochelatase: cysG (RIN69_01680), cysG (RIN69_17765); uroporphyrin-III C-methyltransferase: cobA (RIN69_10315); uroporphyrin-III C-methyltransferase: hemX (RIN69_21325).
Step 7: Precorrin 2 <=> Sirohydrochlorin. Precorrin 2 + NAD+ <=> Sirohydrochlorin + NADH + H+ (R03947, EC 1.3.1.76). Catalysed by uroporphyrin-III C-methyltransferase / precorrin-2 dehydrogenase / sirohydrochlorin ferrochelatase: cysG.
Step 8: Sirohydrochlorin <=> Siroheme. Siroheme + 2 H+ <=> Fe2+ + Sirohydrochlorin (R02864, EC 4.99.1.4). Catalysed by uroporphyrin-III C-methyltransferase / precorrin-2 dehydrogenase / sirohydrochlorin ferrochelatase: cysG.

[Ubiquinone biosynthesis, O2-independent, prokaryotes, chorismate (+ polyprenyl-PP) => ubiquinol (module M00989, complete in this genome)]
Step 1: Chorismate <=> 4-Hydroxybenzoate. Reaction R01302 (ubiC), as in step 1 of module M00117.
Step 2: 4-Hydroxybenzoate + all-trans-Polyprenyl diphosphate <=> 4-Hydroxy-3-polyprenylbenzoate. Reaction R05000 (ubiA), as in step 2 of module M00117.
Step 3: 4-Hydroxy-3-polyprenylbenzoate <=> 2-Polyprenylphenol. Reaction R04985 (ubiD, RIN69_15660), as in step 3 of module M00117.
Step 4: 2-Polyprenylphenol <=> 2-Polyprenyl-6-hydroxyphenol. 2-Polyprenylphenol + Prephenate + Acceptor <=> 2-Polyprenyl-6-hydroxyphenol + Phenylpyruvate + CO2 + Reduced acceptor (R13439, EC 1.97.1.15). Catalysed by 2-(all-trans-polyprenyl)phenol 6-hydroxylase (prephenate) UbiU: RIN69_02655; 2-(all-trans-polyprenyl)phenol 6-hydroxylase (prephenate) UbiV: RIN69_02650.
Step 5: 2-Polyprenyl-6-hydroxyphenol <=> 2-Polyprenyl-6-methoxyphenol. Reaction R08769 (ubiG), as in step 5 of module M00117.
Step 6: 2-Polyprenyl-6-methoxyphenol <=> 2-Methoxy-6-all-trans-polyprenyl-1,4-benzoquinol. 2-Polyprenyl-6-methoxyphenol + Prephenate + Acceptor <=> 2-Methoxy-6-all-trans-polyprenyl-1,4-benzoquinol + Phenylpyruvate + CO2 + Reduced acceptor (R13440, EC 1.97.1.15). Catalysed by 2-(all-trans-polyprenyl)phenol 6-hydroxylase (prephenate) UbiU: RIN69_02655; 2-(all-trans-polyprenyl)phenol 6-hydroxylase (prephenate) UbiV: RIN69_02650.
Step 7: 2-Methoxy-6-all-trans-polyprenyl-1,4-benzoquinol <=> 5-Methoxy-2-methyl-3-(all-trans-polyprenyl)benzene-1,4-diol. Reaction R09737 (ubiE), as in step 7 of module M00117.
Step 8: 5-Methoxy-2-methyl-3-(all-trans-polyprenyl)benzene-1,4-diol <=> 3-Demethylubiquinol. 5-Methoxy-2-methyl-3-(all-trans-polyprenyl)benzene-1,4-diol + Prephenate + Acceptor <=> 3-Demethylubiquinol + Phenylpyruvate + CO2 + Reduced acceptor (R13441, EC 1.97.1.15). Catalysed by 2-(all-trans-polyprenyl)phenol 6-hydroxylase (prephenate) UbiU: RIN69_02655; 2-(all-trans-polyprenyl)phenol 6-hydroxylase (prephenate) UbiV: RIN69_02650.
Step 9: 3-Demethylubiquinol <=> Ubiquinol. Reaction R12657 (ubiG), as in step 9 of module M00117.

[PreQ1 biosynthesis, GTP => 7-Aminomethyl-7-deazaguanine (module M00988, complete in this genome)]
Step 1: GTP <=> Formamidopyrimidine nucleoside triphosphate. Reaction R00428 (folE), as in step 1 of module M00126.
Step 2: Formamidopyrimidine nucleoside triphosphate <=> 2,5-Diaminopyrimidine nucleoside triphosphate. Reaction R05046 (folE), as in step 2 of module M00126.
Step 3: 2,5-Diaminopyrimidine nucleoside triphosphate <=> 2,5-Diamino-6-(5'-triphosphoryl-3',4'-trihydroxy-2'-oxopentyl)-amino-4-oxopyrimidine. Reaction R05048 (folE), as in step 3 of module M00126.
Step 4: 2,5-Diamino-6-(5'-triphosphoryl-3',4'-trihydroxy-2'-oxopentyl)-amino-4-oxopyrimidine <=> 7,8-Dihydroneopterin 3'-triphosphate. Reaction R04639 (folE), as in step 4 of module M00126.
Step 5: 7,8-Dihydroneopterin 3'-triphosphate <=> 6-Carboxy-5,6,7,8-tetrahydropterin. 7,8-Dihydroneopterin 3'-triphosphate + H2O <=> 6-Carboxy-5,6,7,8-tetrahydropterin + Acetaldehyde + Triphosphate (R09959, EC 4.1.2.50). Catalysed by 6-pyruvoyltetrahydropterin/6-carboxytetrahydropterin synthase: queD (RIN69_17800).
Step 6: 6-Carboxy-5,6,7,8-tetrahydropterin <=> 7-Carboxy-7-carbaguanine. 6-Carboxy-5,6,7,8-tetrahydropterin <=> 7-Carboxy-7-carbaguanine + Ammonia (R10002, EC 4.3.99.3). Catalysed by 7-carboxy-7-deazaguanine synthase: queE (RIN69_17805).
Step 7: 7-Carboxy-7-carbaguanine <=> 7-Cyano-7-carbaguanine. 2 ATP + Ammonia + 7-Carboxy-7-carbaguanine <=> 2 AMP + 2 Diphosphate + 7-Cyano-7-carbaguanine (R09978, EC 6.3.4.20). Catalysed by 7-cyano-7-deazaguanine synthase: queC (RIN69_05650), queC (RIN69_18600).
Step 8: 7-Cyano-7-carbaguanine <=> 7-Aminomethyl-7-carbaguanine. 7-Aminomethyl-7-carbaguanine + 2 NADP+ <=> 7-Cyano-7-carbaguanine + 2 NADPH + 2 H+ (R07605, EC 1.7.1.13). Catalysed by 7-cyano-7-deazaguanine reductase: queF (RIN69_00615), queF (RIN69_17915).

[Shikimate pathway, phosphoenolpyruvate + erythrose-4P => chorismate (module M00022, complete in this genome)]
Step 1: Phosphoenolpyruvate + D-Erythrose 4-phosphate <=> 2-Dehydro-3-deoxy-D-arabino-heptonate 7-phosphate. Phosphoenolpyruvate + D-Erythrose 4-phosphate + H2O <=> 2-Dehydro-3-deoxy-D-arabino-heptonate 7-phosphate + Orthophosphate (R01826, EC 2.5.1.54). Catalysed by 3-deoxy-7-phosphoheptulonate synthase: aroG (RIN69_07405), RIN69_10585, RIN69_17495.
Step 2: 2-Dehydro-3-deoxy-D-arabino-heptonate 7-phosphate <=> 3-Dehydroquinate. 2-Dehydro-3-deoxy-D-arabino-heptonate 7-phosphate <=> 3-Dehydroquinate + Orthophosphate (R03083, EC 4.2.3.4). Catalysed by 3-dehydroquinate synthase: aroB (RIN69_01650).
Step 3: 3-Dehydroquinate <=> 3-Dehydroshikimate. 3-Dehydroquinate <=> 3-Dehydroshikimate + H2O (R03084, EC 4.2.1.10). Catalysed by 3-dehydroquinate dehydratase II: aroQ (RIN69_02245), aroQ (RIN69_19400).
Step 4: 3-Dehydroshikimate <=> Shikimate. Shikimate + NADP+ <=> 3-Dehydroshikimate + NADPH + H+ (R02413, EC 1.1.1.25). Catalysed by shikimate dehydrogenase: aroE (RIN69_02125).
Step 5: Shikimate <=> Shikimate 3-phosphate. ATP + Shikimate <=> ADP + Shikimate 3-phosphate (R02412, EC 2.7.1.71). Catalysed by shikimate kinase: aroK (RIN69_01645), aroL (RIN69_05380).
Step 6: Shikimate 3-phosphate <=> 5-O-(1-Carboxyvinyl)-3-phosphoshikimate. Phosphoenolpyruvate + Shikimate 3-phosphate <=> Orthophosphate + 5-O-(1-Carboxyvinyl)-3-phosphoshikimate (R03460, EC 2.5.1.19). Catalysed by 3-phosphoshikimate 1-carboxyvinyltransferase: aroA (RIN69_08260).
Step 7: 5-O-(1-Carboxyvinyl)-3-phosphoshikimate <=> Chorismate. 5-O-(1-Carboxyvinyl)-3-phosphoshikimate <=> Chorismate + Orthophosphate (R01714, EC 4.2.3.5). Catalysed by chorismate synthase: aroC (RIN69_15805).

[NAD biosynthesis, aspartate => quinolinate => NAD (module M00115, complete in this genome)]
Step 1: L-Aspartate <=> Iminoaspartate. L-Aspartate + Oxygen <=> Iminoaspartate + Hydrogen peroxide (R00481, EC 1.4.3.16). Catalysed by L-aspartate oxidase: nadB (RIN69_16910). Alternatively: L-Aspartate + NAD+ <=> Iminoaspartate + NADH + H+ (R07410, EC 1.4.1.21). Catalysed by aspartate dehydrogenase: RIN69_18380. Alternatively: L-Aspartate + NADP+ <=> Iminoaspartate + NADPH + H+ (R07407, EC 1.4.1.21). Catalysed by aspartate dehydrogenase: RIN69_18380.
Step 2: Iminoaspartate <=> Quinolinate. Quinolinate + 2 H2O + Orthophosphate <=> Iminoaspartate + Glycerone phosphate (R04292, EC 2.5.1.72). Catalysed by quinolinate synthase: nadA (RIN69_07375).
Step 3: Quinolinate <=> Nicotinate D-ribonucleotide. Nicotinate D-ribonucleotide + Diphosphate + CO2 <=> Quinolinate + 5-Phospho-alpha-D-ribose 1-diphosphate (R03348, EC 2.4.2.19). Catalysed by nicotinate-nucleotide pyrophosphorylase (carboxylating): nadC (RIN69_04220).
Step 4: Nicotinate D-ribonucleotide <=> Deamino-NAD+. ATP + Nicotinate D-ribonucleotide <=> Diphosphate + Deamino-NAD+ (R03005, EC 2.7.7.1, 2.7.7.18). Catalysed by nicotinate-nucleotide adenylyltransferase: nadD (RIN69_06765); HTH-type transcriptional regulator, transcriptional repressor of NAD biosynthesis genes: nadR (RIN69_03365).
Step 5: Deamino-NAD+ <=> NAD+. ATP + Deamino-NAD+ + Ammonia <=> AMP + Diphosphate + NAD+ (R00189, EC 6.3.1.5). Catalysed by NAD+ synthase: nadE (RIN69_10365).

[Pyridoxal phosphate biosynthesis, erythrose-4P => pyridoxal-P (module M00124, complete in this genome)]
Step 1: D-Erythrose 4-phosphate <=> 4-Phospho-D-erythronate. D-Erythrose 4-phosphate + NAD+ + H2O <=> 4-Phospho-D-erythronate + NADH + H+ (R01825, EC 1.2.1.72). Catalysed by D-erythrose 4-phosphate dehydrogenase: epd (RIN69_18355).
Step 2: 4-Phospho-D-erythronate <=> 2-Oxo-3-hydroxy-4-phosphobutanoate. 4-Phospho-D-erythronate + NAD+ <=> 2-Oxo-3-hydroxy-4-phosphobutanoate + NADH + H+ (R04210, EC 1.1.1.290). Catalysed by erythronate-4-phosphate dehydrogenase: pdxB (RIN69_15710).
Step 3: 2-Oxo-3-hydroxy-4-phosphobutanoate <=> O-Phospho-4-hydroxy-L-threonine. O-Phospho-4-hydroxy-L-threonine + 2-Oxoglutarate <=> 2-Oxo-3-hydroxy-4-phosphobutanoate + L-Glutamate (R05085, EC 2.6.1.52). Catalysed by phosphoserine aminotransferase: serC (RIN69_08255).
Step 4: O-Phospho-4-hydroxy-L-threonine <=> 2-Amino-3-oxo-4-phosphonooxybutyrate. O-Phospho-4-hydroxy-L-threonine + NAD+ <=> 2-Amino-3-oxo-4-phosphonooxybutyrate + NADH + H+ (R05681, EC 1.1.1.262). Catalysed by 4-hydroxythreonine-4-phosphate dehydrogenase: pdxA (RIN69_03960).
Step 5: 2-Amino-3-oxo-4-phosphonooxybutyrate <=> 3-Amino-2-oxopropyl phosphate. 2-Amino-3-oxo-4-phosphonooxybutyrate <=> 3-Amino-2-oxopropyl phosphate + CO2 (R07406, EC 1.1.1.262). Catalysed by 4-hydroxythreonine-4-phosphate dehydrogenase: pdxA.
Step 6: 3-Amino-2-oxopropyl phosphate <=> Pyridoxine phosphate. 3-Amino-2-oxopropyl phosphate + 1-Deoxy-D-xylulose 5-phosphate <=> Pyridoxine phosphate + Orthophosphate + 2 H2O (R05838, EC 2.6.99.2). Catalysed by pyridoxine 5-phosphate synthase: pdxJ (RIN69_16860).
Step 7: Pyridoxine phosphate <=> Pyridoxal phosphate. Pyridoxine phosphate + Oxygen <=> Hydrogen peroxide + Pyridoxal phosphate (R00278, EC 1.4.3.5). Catalysed by pyridoxamine 5'-phosphate oxidase: pdxH (RIN69_10845).

[UDP-MurNAc biosynthesis, Fru-6P => UDP-MurNAc (module M00995, complete in this genome)]
Step 1: D-Fructose 6-phosphate <=> D-Glucosamine 6-phosphate. L-Glutamine + D-Fructose 6-phosphate <=> L-Glutamate + D-Glucosamine 6-phosphate (R00768, EC 2.6.1.16). Catalysed by glutamine---fructose-6-phosphate transaminase (isomerizing): glmS (RIN69_22275).
Step 2: D-Glucosamine 6-phosphate <=> alpha-D-Glucosamine 1-phosphate. alpha-D-Glucosamine 1-phosphate <=> D-Glucosamine 6-phosphate (R02060, EC 5.4.2.10). Catalysed by phosphoglucosamine mutase: glmM (RIN69_02580).
Step 3: alpha-D-Glucosamine 1-phosphate <=> N-Acetyl-alpha-D-glucosamine 1-phosphate. Acetyl-CoA + alpha-D-Glucosamine 1-phosphate <=> CoA + N-Acetyl-alpha-D-glucosamine 1-phosphate (R05332, EC 2.3.1.157). Catalysed by bifunctional UDP-N-acetylglucosamine pyrophosphorylase / glucosamine-1-phosphate N-acetyltransferase: glmU (RIN69_22270).
Step 4: N-Acetyl-alpha-D-glucosamine 1-phosphate <=> UDP-N-acetyl-alpha-D-glucosamine. UTP + N-Acetyl-alpha-D-glucosamine 1-phosphate <=> Diphosphate + UDP-N-acetyl-alpha-D-glucosamine (R00416, EC 2.7.7.23). Catalysed by bifunctional UDP-N-acetylglucosamine pyrophosphorylase / glucosamine-1-phosphate N-acetyltransferase: glmU.
Step 5: UDP-N-acetyl-alpha-D-glucosamine <=> UDP-N-acetyl-3-(1-carboxyvinyl)-D-glucosamine. Phosphoenolpyruvate + UDP-N-acetyl-alpha-D-glucosamine <=> UDP-N-acetyl-3-(1-carboxyvinyl)-D-glucosamine + Orthophosphate (R00660, EC 2.5.1.7). Catalysed by UDP-N-acetylglucosamine 1-carboxyvinyltransferase: murA (RIN69_02515).
Step 6: UDP-N-acetyl-3-(1-carboxyvinyl)-D-glucosamine <=> UDP-N-acetylmuramate. UDP-N-acetylmuramate + NAD+ <=> UDP-N-acetyl-3-(1-carboxyvinyl)-D-glucosamine + NADH + H+ (R03191, EC 1.3.1.98). Catalysed by UDP-N-acetylmuramate dehydrogenase: murB (RIN69_21080). Alternatively: UDP-N-acetylmuramate + NADP+ <=> UDP-N-acetyl-3-(1-carboxyvinyl)-D-glucosamine + NADPH + H+ (R03192, EC 1.3.1.98). Catalysed by UDP-N-acetylmuramate dehydrogenase: murB.

[De novo pyrimidine biosynthesis, glutamine (+ PRPP) => UMP (module M00051, complete in this genome)]
Step 1: L-Glutamine <=> Carbamoyl phosphate. 2 ATP + L-Glutamine + HCO3- + H2O <=> 2 ADP + Orthophosphate + L-Glutamate + Carbamoyl phosphate (R00575, EC 6.3.5.5). Catalysed by carbamoyl-phosphate synthase large subunit: carB (RIN69_03640); carbamoyl-phosphate synthase small subunit: carA (RIN69_03635).
Step 2: Carbamoyl phosphate <=> N-Carbamoyl-L-aspartate. Carbamoyl phosphate + L-Aspartate <=> Orthophosphate + N-Carbamoyl-L-aspartate (R01397, EC 2.1.3.2). Catalysed by aspartate carbamoyltransferase catalytic subunit: pyrB (RIN69_02720); aspartate carbamoyltransferase regulatory subunit: pyrI (RIN69_02715).
Step 3: N-Carbamoyl-L-aspartate <=> (S)-Dihydroorotate. (S)-Dihydroorotate + H2O <=> N-Carbamoyl-L-aspartate (R01993, EC 3.5.2.3). Catalysed by dihydroorotase: pyrC (RIN69_09265), RIN69_19630.
Step 4: (S)-Dihydroorotate <=> Orotate. (S)-Dihydroorotate + Quinone <=> Orotate + Hydroquinone (R01868, EC 1.3.5.2). Catalysed by dihydroorotate dehydrogenase: pyrD (RIN69_08400).
Step 5: Orotate + 5-Phospho-alpha-D-ribose 1-diphosphate <=> Orotidine 5'-phosphate. Orotidine 5'-phosphate + Diphosphate <=> Orotate + 5-Phospho-alpha-D-ribose 1-diphosphate (R01870, EC 2.4.2.10). Catalysed by orotate phosphoribosyltransferase: pyrE (RIN69_21910).
Step 6: Orotidine 5'-phosphate <=> UMP. Orotidine 5'-phosphate <=> UMP + CO2 (R00965, EC 4.1.1.23). Catalysed by orotidine-5'-phosphate decarboxylase: pyrF (RIN69_12430).

[Glyoxylate cycle (module M00012, complete in this genome)]
Step 1: Acetyl-CoA + Oxaloacetate <=> Citrate. Reaction R00351 (RIN69_07095), as in step 1 of module M00009.
Step 2: Citrate <=> cis-Aconitate. Reaction R01325 (acnA, acnB), as in step 2 of module M00009.
Step 3: cis-Aconitate <=> Isocitrate. Reaction R01900 (acnA, acnB), as in step 2 of module M00009.
Step 4: Isocitrate <=> Glyoxylate. Isocitrate <=> Succinate + Glyoxylate (R00479, EC 4.1.3.1). Catalysed by isocitrate/methylisocitrate lyase: aceA (RIN69_20845).
Step 5: Acetyl-CoA + Glyoxylate <=> (S)-Malate. (S)-Malate + CoA <=> Acetyl-CoA + H2O + Glyoxylate (R00472, EC 2.3.3.9). Catalysed by malate synthase: aceB (RIN69_20850).
Step 6: (S)-Malate <=> Oxaloacetate. Reaction R00342 (mdh), as in step 10 of module M00009.

[Und-P-alpha-L-Ara4N biosynthesis, UDP-Glc => UDP-L-Ara4FN => Und-P-alpha-L-Ara4N (module M00761, complete in this genome)]
Step 1: UDP-glucose <=> UDP-glucuronate. UDP-glucose + H2O + 2 NAD+ <=> UDP-glucuronate + 2 NADH + 2 H+ (R00286, EC 1.1.1.22). Catalysed by UDPglucose 6-dehydrogenase: RIN69_12695.
Step 2: UDP-glucuronate <=> UDP-L-Ara4O. UDP-glucuronate + NAD+ <=> UDP-L-Ara4O + CO2 + NADH + H+ (R07658, EC 1.1.1.305). Catalysed by UDP-4-amino-4-deoxy-L-arabinose formyltransferase / UDP-glucuronic acid dehydrogenase (UDP-4-keto-hexauronic acid decarboxylating): arnA (RIN69_06590).
Step 3: UDP-L-Ara4O <=> UDP-L-Ara4N. UDP-L-Ara4O + L-Glutamate <=> UDP-L-Ara4N + 2-Oxoglutarate (R07659, EC 2.6.1.87). Catalysed by UDP-4-amino-4-deoxy-L-arabinose-oxoglutarate aminotransferase: arnB (RIN69_06580).
Step 4: UDP-L-Ara4N <=> UDP-L-Ara4FN. 10-Formyltetrahydrofolate + UDP-L-Ara4N <=> Tetrahydrofolate + UDP-L-Ara4FN (R07660, EC 2.1.2.13). Catalysed by UDP-4-amino-4-deoxy-L-arabinose formyltransferase / UDP-glucuronic acid dehydrogenase (UDP-4-keto-hexauronic acid decarboxylating): arnA.
Step 5: UDP-L-Ara4FN <=> Undecaprenyl phosphate alpha-L-Ara4FN. UDP-L-Ara4FN + di-trans,poly-cis-Undecaprenyl phosphate <=> Undecaprenyl phosphate alpha-L-Ara4FN + UDP (R07661, EC 2.4.2.53). Catalysed by undecaprenyl-phosphate 4-deoxy-4-formamido-L-arabinose transferase: arnC (RIN69_06585).
Step 6: Undecaprenyl phosphate alpha-L-Ara4FN <=> Undecaprenyl phosphate alpha-L-Ara4N. Undecaprenyl phosphate alpha-L-Ara4FN + H2O <=> Undecaprenyl phosphate alpha-L-Ara4N + Formate (R07662, EC 3.5.1.-). Catalysed by undecaprenyl phosphate-alpha-L-ara4FN deformylase: arnD (RIN69_06595).

[Pyrimidine deoxyribonucleotide biosynthesis, UDP => dTTP (module M00938, complete in this genome)]
Step 1: UDP <=> dUDP. Reaction R02018 (nrdA, nrdE, nrdB, nrdF), as in step 7 of module M00053.
Step 2: dUDP <=> dUTP. Reaction R02331 (ndk), as in step 8 of module M00053.
Step 3: dUTP <=> dUMP. dUTP + H2O <=> dUMP + Diphosphate (R02100, EC 3.6.1.23). Catalysed by dUTP diphosphatase: dut (RIN69_21890).
Step 4: dUMP <=> dTMP. dUMP + 5,10-Methylenetetrahydrofolate <=> Dihydrofolate + dTMP (R02101, EC 2.1.1.45). Catalysed by thymidylate synthase: thyA (RIN69_18055).
Step 5: dTMP <=> dTDP. ATP + dTMP <=> ADP + dTDP (R02094, EC 2.7.4.9). Catalysed by dTMP kinase: tmk (RIN69_09460).
Step 6: dTDP <=> dTTP. ATP + dTDP <=> ADP + dTTP (R02093, EC 2.7.4.6). Catalysed by nucleoside-diphosphate kinase: ndk.

[Adenine ribonucleotide degradation, AMP => Urate (module M00958, complete in this genome)]
Step 1: AMP <=> IMP. Reaction R00181. No gene is listed for this step.
Step 2: IMP <=> Inosine. IMP + H2O <=> Inosine + Orthophosphate (R01126, EC 3.1.3.5, 3.1.3.-). Catalysed by 5'-nucleotidase: RIN69_06885; 5'/3'-nucleotidase: surE (RIN69_17705); 5'-nucleotidase / UDP-sugar diphosphatase: ushA (RIN69_05860); GMP/IMP 5'-nucleotidase: yrfG (RIN69_01600).
Step 3: From the substrate of step 1: AMP <=> Adenosine. AMP + H2O <=> Adenosine + Orthophosphate (R00183, EC 3.1.3.5). Catalysed by 5'-nucleotidase: RIN69_06885; 5'/3'-nucleotidase: surE; 5'-nucleotidase / UDP-sugar diphosphatase: ushA.
